One subsystem of miBC2022_Adlercreutzia_murintestinalis_DSM112345-draft (thh32/MiMiC2), a genome-scale metabolic model of an organism or community that the file does not name: 4 reactions and 1 gene.

1. 5-Methyltetrahydropteroyltri-L-glutamate:L-homocysteine S-methyltransferase, EC 2.1.1.14
   Homocysteine + 5-Methyltetrahydropteroyltri-L-glutamate => L-Methionine + Tetrahydropteroyltri-L-glutamate  (cytosol)

2. ATP:L-methionine S-adenosyltransferase, EC 2.5.1.6, 2.4.2.13
   H2O + ATP + L-Methionine => H+ + Phosphate + PPi + S-Adenosyl-L-methionine  (cytosol)
   Genes: NODE_29_length_18930_cov_15.998727_5562_4324

3. 5-methyltetrahydropteroyltri-L-glutamate:L-selenohomocysteine Se-methyltransferase, EC 2.1.1.14
   5-Methyltetrahydropteroyltri-L-glutamate + Selenohomocysteine <=> Tetrahydropteroyltri-L-glutamate + Selenomethionine  (cytosol)

4. ATP:L-selenomethione S-adenosyltransferase, EC 2.5.1.6, 2.4.2.13
   H2O + ATP + Selenomethionine => H+ + Phosphate + PPi + Se-Adenosylselenomethionine  (cytosol)
   Genes: NODE_29_length_18930_cov_15.998727_5562_4324

Subsystem: S-adenosyl-L-methionine salvage I